# Cardiolipin Biosynthesis CL(i-12:0/15:0/21:0/a-21:0) (SMP0679494)

Organism: Rattus norvegicus
Category: Metabolite Pathway / Metabolic
Propagated by homology from SMP0232426

## Summary
Cardiolipin (CL) is an important component of the inner mitochondrial membrane where it constitutes about 20% of the total lipid composition. It is essential for the optimal function of numerous enzymes that are involved in mitochondrial energy metabolism (Wikipedia). Cardiolipin biosynthesis occurs mainly in the mitochondria, but there also exists an alternative synthesis route for CDP-diacylglycerol that takes place in the endoplasmic reticulum. This second route may supplement this pathway. All membrane-localized enzymes are coloured dark green in the image. First, dihydroxyacetone phosphate (or glycerone phosphate) from glycolysis is used by the cytosolic enzyme glycerol-3-phosphate dehydrogenase [NAD(+)] to synthesize sn-glycerol 3-phosphate. Second, the mitochondrial outer membrane enzyme glycerol-3-phosphate acyltransferase esterifies an acyl-group to the sn-1 position of sn-glycerol 3-phosphate to form 1-acyl-sn-glycerol 3-phosphate (lysophosphatidic acid or LPA). Third, the enzyme 1-acyl-sn-glycerol-3-phosphate acyltransferase converts LPA into phosphatidic acid (PA or 1,2-diacyl-sn-glycerol 3-phosphate) by esterifying an acyl-group to the sn-2 position of the glycerol backbone. PA is then transferred to the inner mitochondrial membrane to continue cardiolipin synthesis. Fourth, magnesium-dependent phosphatidate cytidylyltransferase catalyzes the conversion of PA into CDP-diacylglycerol. Fifth, CDP-diacylglycerol--glycerol-3-phosphate 3-phosphatidyltransferase synthesizes phosphatidylglycerophosphate (PGP). Sixth, phosphatidylglycerophosphatase and protein-tyrosine phosphatase dephosphorylates PGP to form phosphatidylglycerol (PG). Last, cardiolipin synthase catalyzes the synthesis of cardiolipin by transferring a phosphatidyl group from a second CDP-diacylglycerol to PG. It requires a divalent metal cation cofactor.

## References
PMID 15057822, PMID 22673903, PMID 15489334, PMID 15632090